# Vitamin B6 metabolism - Brucella suis ZW043
KEGG pathway bsw00750
Organism: Brucella suis ZW043 (Prokaryotes > Bacteria > Alphaproteobacteria > Brucella)
The steps and any description are KEGG's general ones. This genome's genes are matched to them by orthology.
Class: Metabolism > Metabolism of cofactors and vitamins

## Pyridoxal phosphate biosynthesis, erythrose-4P => pyridoxal-P (module M00124, partly present)
(1) D-Erythrose 4-phosphate <=> 4-Phospho-D-erythronate. Reaction R01825. No gene is listed for this step.
(2) 4-Phospho-D-erythronate <=> 2-Oxo-3-hydroxy-4-phosphobutanoate. Reaction R04210. No gene is listed for this step.
(3) 2-Oxo-3-hydroxy-4-phosphobutanoate <=> O-Phospho-4-hydroxy-L-threonine. O-Phospho-4-hydroxy-L-threonine + 2-Oxoglutarate <=> 2-Oxo-3-hydroxy-4-phosphobutanoate + L-Glutamate (R05085, EC 2.6.1.52). Catalysed by phosphoserine aminotransferase: IY71_08320.
(4) O-Phospho-4-hydroxy-L-threonine => 2-Amino-3-oxo-4-phosphonooxybutyrate. O-Phospho-4-hydroxy-L-threonine + NAD+ <=> 2-Amino-3-oxo-4-phosphonooxybutyrate + NADH + H+ (R05681, EC 1.1.1.262). Catalysed by 4-hydroxythreonine-4-phosphate dehydrogenase: IY71_03450.
(5) 2-Amino-3-oxo-4-phosphonooxybutyrate => 3-Amino-2-oxopropyl phosphate. 2-Amino-3-oxo-4-phosphonooxybutyrate <=> 3-Amino-2-oxopropyl phosphate + CO2 (R07406, EC 1.1.1.262). Catalysed by 4-hydroxythreonine-4-phosphate dehydrogenase: IY71_03450.
(6) 3-Amino-2-oxopropyl phosphate => Pyridoxine phosphate. 3-Amino-2-oxopropyl phosphate + 1-Deoxy-D-xylulose 5-phosphate <=> Pyridoxine phosphate + Orthophosphate + 2 H2O (R05838, EC 2.6.99.2). Catalysed by pyridoxine 5-phosphate synthase: IY71_06830.
(7) Pyridoxine phosphate => Pyridoxal phosphate. Pyridoxine phosphate + Oxygen <=> Hydrogen peroxide + Pyridoxal phosphate (R00278, EC 1.4.3.5). Catalysed by pyridoxamine 5'-phosphate oxidase: IY71_02140.

## Further reactions
* O-Phospho-4-hydroxy-L-threonine => 4-Hydroxy-L-threonine. O-Phospho-4-hydroxy-L-threonine + H2O <=> 4-Hydroxy-L-threonine + Orthophosphate (R05086, EC 4.2.3.1). Catalysed by threonine synthase: IY71_02465.
* Pyridoxal => Pyridoxal phosphate. ATP + Pyridoxal <=> ADP + Pyridoxal phosphate (R00174, EC 2.7.1.35). Catalysed by pyridoxine kinase: IY71_08965.
* Pyridoxine <=> Pyridoxal. Pyridoxine + Oxygen <=> Pyridoxal + Hydrogen peroxide (R01711, EC 1.4.3.5). Catalysed by pyridoxamine 5'-phosphate oxidase: IY71_02140.
* Pyridoxine => Pyridoxine phosphate. ATP + Pyridoxine <=> ADP + Pyridoxine phosphate (R01909, EC 2.7.1.35). Catalysed by pyridoxine kinase: IY71_08965.
* Pyridoxamine phosphate => Pyridoxal phosphate. Pyridoxamine phosphate + H2O + Oxygen <=> Pyridoxal phosphate + Ammonia + Hydrogen peroxide (R00277, EC 1.4.3.5). Catalysed by pyridoxamine 5'-phosphate oxidase: IY71_02140.
* Pyridoxamine <=> Pyridoxal. Pyridoxamine + H2O + Oxygen <=> Pyridoxal + Ammonia + Hydrogen peroxide (R01710, EC 1.4.3.5). Catalysed by pyridoxamine 5'-phosphate oxidase: IY71_02140.
* Pyridoxamine => Pyridoxamine phosphate. ATP + Pyridoxamine <=> ADP + Pyridoxamine phosphate (R02493, EC 2.7.1.35). Catalysed by pyridoxine kinase: IY71_08965.
